Path2Models BMID000000141722: Aminobenzoate degradation
Organism: Anaerococcus prevotii (strain ATCC 9321 / DSM 20548 / JCM 6508 / PC1)
8 reactions and 4 genes.
The model assigns no subsystems; reactions are grouped by the KEGG pathway of their KEGG reaction, so a group may be only a fragment of its pathway. Arrows are two-way because the pipeline did not curate directions.

1. (S)-3-Hydroxybutanoyl-CoA hydro-lyase, EC 4.2.1.-, 4.2.1.116, 4.2.1.17, 4.2.1.55
   H2O + crotonoyl-CoA(4-) <-> (S)-3-hydroxybutanoyl-CoA(4-)  (intracellular)
   Genes: Apre_1353 or MetaCyc_GI6D_1139_MONOMER or MetaCyc_GI6D_1414_MONOMER

2. R07833, EC 2.3.1.-
   CoA + 3-hydroxy-5- oxohexanoyl-CoA <-> acetyl-CoA(4-) + (S)-3-hydroxybutanoyl-CoA(4-)  (intracellular)

3. 3-hydroxy-5-oxohexanoyl-CoA:acetate CoA-transferase, EC 2.8.3.-, 2.8.3.8
   acetate + 3-hydroxy-5- oxohexanoyl-CoA <-> acetyl-CoA(4-) + 3-hydroxy-5-oxohexanoate  (intracellular)

4. R07831, EC 3.7.1.-
   H2O + Dihydrophloroglucinol <-> H(+) + 3-hydroxy-5-oxohexanoate  (intracellular)

5. Benzoyl phosphate phosphohydrolase, EC 3.6.1.7
   H2O + Benzoyl phosphate <-> 2 H(+) + benzoate + phosphate  (intracellular)
   Genes: Apre_0986

6. Gallate carboxy-lyase, EC 4.1.1.59
   H(+) + gallate <-> CO(2) + pyrogallol  (intracellular)

7. 1,2,3,5-Tetrahydroxybenzene:1,2,3-trihydroxybenzene hydroxytransferase, EC 1.97.1.2
   pyrogallol + 1,2,3,5-tetrahydroxybenzene <-> phloroglucinol + 1,2,3,5-tetrahydroxybenzene  (intracellular)

8. dihydrophloroglucinol:NADP+ oxidoreductase, EC 1.3.1.57
   H(+) + phloroglucinol + NADPH <-> Dihydrophloroglucinol + NADP(+)  (intracellular)